One subsystem of AGORA2 Helicobacter pylori Hp P 1, a genome-scale metabolic model of Helicobacter pylori Hp P 1, version 2.01: 10 reactions and 7 genes.
Reactions are grouped by the subsystem they have in other AGORA2 strains.

reaction | equation | compartment | EC | gene rule | PMID
acetyl-CoA C-acyltransferase (butanoyl-CoA) (r) | Acetyl-CoA + Butanoyl-CoA <-> 3-Oxohexanoyl-CoA + CoA | cytoplasm | 2.3.1.16 | AYS54_RS04445 or WP_001006924.1 or AYS54_RS04445 | -
acetyl-CoA C-acyltransferase (hexanoyl-CoA) (r) | Acetyl-CoA + Hexanoyl-CoA (n-C6:0CoA) <-> 3-Oxooctanoyl-CoA + CoA | cytoplasm | 2.3.1.16 | AYS54_RS04445 | -
acetyl-CoA C-acyltransferase (octanoyl-CoA) (r) | Acetyl-CoA + Octanoyl-CoA (n-C8:0CoA) <-> 3-Oxodecanoyl-CoA + CoA | cytoplasm | 2.3.1.16 | AYS54_RS04445 | -
acetyl-CoA C-acyltransferase (decanoyl-CoA) (r) | Acetyl-CoA + Decanoyl-CoA (n-C10:0CoA) <-> 3-Oxododecanoyl-CoA + CoA | cytoplasm | 2.3.1.16 | AYS54_RS04445 | -
acetyl-CoA C-acyltransferase (dodecanoyl-CoA) (r) | Acetyl-CoA + Dodecanoyl-CoA (n-C12:0CoA) <-> 3-Oxotetradecanoyl-CoA + CoA | cytoplasm | 2.3.1.16 | AYS54_RS04445 | -
acetyl-CoA C-acyltransferase (tetradecanoyl-CoA) (r) | Acetyl-CoA + Tetradecanoyl-CoA (n-C14:0CoA) <-> 3-oxopalmitoyl-CoA(4-) + CoA | cytoplasm | 2.3.1.16 | AYS54_RS04445 | -
O-Acylcarnitine acylhydrolase | H2O + O-Acylcarnitine <-> R total + L-Carnitine + H+ | cytoplasm | - | WP_000542137.1 | -
Fatty-Acyl-Acp Hydrolase | Dodecanoyl-ACP (n-C12:0ACP) + H2O <-> acyl carrier protein + laurate + H+ | cytoplasm | 3.1.2.14 | - | -
Acetyl Coenzyme A Acp Transacylase | acyl carrier protein + Acetyl-CoA <-> Acetyl-ACP + CoA | cytoplasm | 2.3.1.38 | AYS54_RS02070 and AYS54_RS03760 | -
Palmitoyl-CoA:retinol O-acyltransferase | O2 + Palmitoyl-CoA (n-C16:0CoA) + All-trans-Retinol -> Retinyl Palmitate + CoA + H2O | cytoplasm | - | WP_001191487.1 or AYS54_RS05490 | -

Subsystem: Fatty acid oxidation